One subsystem of AGORA 1.03 Corynebacterium glucuronolyticum ATCC 51867, a genome-scale metabolic model of Corynebacterium glucuronolyticum ATCC 51867: 5 reactions and 6 genes.

- D-Glutamate ⇌ L-glutamate(1-) in the cytosol. glutamate racemase (EC 5.1.1.3), encoded by 548477.4.peg.477.
- ATP + L-glutamate(1-) + Ammonium → ADP + L-glutamine + H+ + phosphate in the cytosol. Glutamine Synthetase (EC 6.3.1.2), encoded by 548477.4.peg.1005 or 548477.4.peg.984.
- L-glutamine + H2O → L-glutamate(1-) + Ammonium in the cytosol. glutaminase (EC 1.4.1.13, 1.4.7.1, 3.5.1.2), encoded by 548477.4.peg.955.
- L-glutamate(1-) + H2O + NADP+ ⇌ 2-Oxoglutarate + H+ + NADPH + Ammonium in the cytosol. glutamate dehydrogenase (NADP) (EC 1.4.1.13, 1.4.1.3, 1.4.1.4), encoded by 548477.4.peg.1114.
- 4-Aminobutanoate + 2-Oxoglutarate → L-glutamate(1-) + Succinic semialdehyde in the cytosol. 4-aminobutyrate transaminase (EC 2.6.1.19), encoded by g.2213.peg.333.

Subsystem: Glutamate metabolism